Transport, extracellular in an organism or community that the file does not name
Subsystem of test_model (AzizBenA/iABA974_SoF1_GEM), a genome-scale metabolic model of an organism or community that the file does not name. It holds 18 reactions and 10 genes.
The model file names no subsystems; reactions are grouped by the subsystem or pathway that their identifiers have in BiGG, VMH, KEGG or MetaCyc, so a group may be only a fragment of its pathway.

reaction | equation | compartment | EC | gene rule | PMID
ACALDt: Acetaldehyde reversible transport | Acetaldehyde [extracellular space] <=> Acetaldehyde [cytosol] | several | - | none (spontaneous) | -
ACMANApts: N-acetyl-D-mannosamine transport via PTS | N-Acetyl-D-mannosamine [extracellular space] + Phosphoenolpyruvate [cytosol] => N-Acetyl-D-mannosamine 6-phosphate [cytosol] + Pyruvate [cytosol] | several | - | AAFOLC_03625 | -
ACNAMt2: N-acetylneuraminate proton symport | N-Acetylneuraminate [extracellular space] + H+ [extracellular space] => N-Acetylneuraminate [cytosol] + H+ [cytosol] | several | - | AAFOLC_18785 | -
ALAt2r: L alanine reversible transport via proton symport | L-Alanine [extracellular space] + H+ [extracellular space] => L-Alanine [cytosol] + H+ [cytosol] | several | - | AAFOLC_21610 | -
ALAt4: Alanine-Sodium symporter | L-Alanine [extracellular space] + Sodium [extracellular space] => L-Alanine [cytosol] + Sodium [cytosol] | several | - | AAFOLC_21610 | -
BZt: Benzoate transport (diffusion) | Benzoate [extracellular space] <=> Benzoate [cytosol] | several | - | none (spontaneous) | -
DRIBabc: Deoxyribose transport via ABC system | ATP [cytosol] + Deoxyribose [extracellular space] + H2O [cytosol] => ADP [cytosol] + Deoxyribose [cytosol] + H+ [cytosol] + Phosphate [cytosol] | several | - | AAFOLC_01870 and AAFOLC_01880 and AAFOLC_01885 | -
FORt: Formate transport via diffusion | Formate [cytosol] => Formate [extracellular space] | several | - | AAFOLC_05845 | -
H2Ot: H2O transport via diffusion | H2O [extracellular space] <=> H2O [cytosol] | several | - | none (spontaneous) | -
MALTTTRabc: Maltotetraose transport via ABC system | ATP [cytosol] + H2O [cytosol] + Maltotetraose [extracellular space] => ADP [cytosol] + H+ [cytosol] + Maltotetraose [cytosol] + Phosphate [cytosol] | several | 3.6.3 | AAFOLC_20365 | -
MALTt2: Maltose transport in via proton symport | H+ [extracellular space] + Maltose [extracellular space] => H+ [cytosol] + Maltose [cytosol] | several | - | AAFOLC_18785 | -
MANt2: D mannose transport in via proton symport | H+ [extracellular space] + D-Mannose [extracellular space] => H+ [cytosol] + D-Mannose [cytosol] | several | - | AAFOLC_18785 | -
NH4t: Ammonia reversible transport | Ammonium [extracellular space] <=> Ammonium [cytosol] | several | - | AAFOLC_08485 | -
PROt2r: L proline reversible transport via proton symport | H+ [extracellular space] + L-Proline [extracellular space] => H+ [cytosol] + L-Proline [cytosol] | several | - | AAFOLC_21075 | -
SUCRt2: Sucrose transport in via proton symport | H+ [extracellular space] + Sucrose [extracellular space] => H+ [cytosol] + Sucrose [cytosol] | several | - | AAFOLC_18785 | -
Boundary reactions, extracellular space, both ways: Nitric oxide; Uracil; D-Xylose.